Cardiolipin Biosynthesis CL(i-12:0/i-15:0/17:0/23:0) (SMP0401289)

Organism: Homo sapiens
Category: Metabolite Pathway / Metabolic

Description
Cardiolipin (CL) is an important component of the inner mitochondrial membrane where it constitutes about 20% of the total lipid composition. It is essential for the optimal function of numerous enzymes that are involved in mitochondrial energy metabolism (Wikipedia). Cardiolipin biosynthesis occurs mainly in the mitochondria, but there also exists an alternative synthesis route for CDP-diacylglycerol that takes place in the endoplasmic reticulum. This second route may supplement this pathway. All membrane-localized enzymes are coloured dark green in the image. First, dihydroxyacetone phosphate (or glycerone phosphate) from glycolysis is used by the cytosolic enzyme glycerol-3-phosphate dehydrogenase [NAD(+)] to synthesize sn-glycerol 3-phosphate. Second, the mitochondrial outer membrane enzyme glycerol-3-phosphate acyltransferase esterifies an acyl-group to the sn-1 position of sn-glycerol 3-phosphate to form 1-acyl-sn-glycerol 3-phosphate (lysophosphatidic acid or LPA). Third, the enzyme 1-acyl-sn-glycerol-3-phosphate acyltransferase converts LPA into phosphatidic acid (PA or 1,2-diacyl-sn-glycerol 3-phosphate) by esterifying an acyl-group to the sn-2 position of the glycerol backbone. PA is then transferred to the inner mitochondrial membrane to continue cardiolipin synthesis. Fourth, magnesium-dependent phosphatidate cytidylyltransferase catalyzes the conversion of PA into CDP-diacylglycerol. Fifth, CDP-diacylglycerol--glycerol-3-phosphate 3-phosphatidyltransferase synthesizes phosphatidylglycerophosphate (PGP). Sixth, phosphatidylglycerophosphatase and protein-tyrosine phosphatase dephosphorylates PGP to form phosphatidylglycerol (PG). Last, cardiolipin synthase catalyzes the synthesis of cardiolipin by transferring a phosphatidyl group from a second CDP-diacylglycerol to PG. It requires a divalent metal cation cofactor.

Reactions among these elements
1. Dihydroxyacetone phosphate + NADH => Glycerol 3-phosphate + NAD; enzyme: Glycerol-3-phosphate dehydrogenase [NAD(+)], cytoplasmic (GPD1)
2. Isododecanoyl-CoA + Glycerol 3-phosphate => Coenzyme A + LysoPA(i-12:0/0:0); enzyme: Glycerol-3-phosphate acyltransferase (GPAM)
3. LysoPA(i-12:0/0:0) + Isopentadecanoyl-CoA => PA(i-12:0/i-15:0) + Coenzyme A; enzyme: 1-Acyl-sn-glycerol-3-phosphate acyltransferase epsilon (AGPAT5)
4. Cytidine triphosphate + PA(i-12:0/i-15:0) => Pyrophosphate + CDP-DG(i-12:0/i-15:0); enzyme: Phosphatidate cytidylyltransferase 2 (CDS2)
5. CDP-DG(i-12:0/i-15:0) + Glycerol 3-phosphate => PGP(i-12:0/i-15:0) + Cytidine monophosphate; enzyme: CDP-diacylglycerol--glycerol-3-phosphate 3-phosphatidyltransferase, mitochondrial (PGS1)

Proteins
Glycerol-3-phosphate dehydrogenase [NAD(+)], cytoplasmic (GPD1, P21695); 1-Acyl-sn-glycerol-3-phosphate acyltransferase epsilon (AGPAT5, Q9NUQ2); Phosphatidate cytidylyltransferase 2 (CDS2, O95674); CDP-diacylglycerol--glycerol-3-phosphate 3-phosphatidyltransferase, mitochondrial (PGS1, Q32NB8); Phosphatidylglycerophosphatase and protein-tyrosine phosphatase 1 (PTPMT1, Q8WUK0); Cardiolipin synthase (CRLS1, Q9UJA2); Glycerol-3-phosphate acyltransferase

Genes in the diagram
GPAM

Metabolites
CDP-DG(i-12:0/i-15:0); Coenzyme A; Cytidine monophosphate; Cytidine triphosphate; Dihydroxyacetone phosphate; Glycerol 3-phosphate; Hydrogen Ion; Isododecanoyl-CoA; Isopentadecanoyl-CoA; LysoPA(i-12:0/0:0); NAD; NADH; PA(i-12:0/i-15:0); PG(16:0/16:0); PGP(i-12:0/i-15:0); Phosphate; Pyrophosphate; Water

References
PMID 16678169, PMID 21173190, PMID 22409430, PMID 16460752, PMID 24549054, PMID 7772607, PMID 14702039, PMID 17974005